Pentose and glucuronate interconversions in an organism or community that the file does not name
Subsystem of Ochrobactrum_A_rhizosphaerae_MAG_02_testmultiplegenomes (TheMEMOLab/SalmonMicrobialGenomeAtlas_SMGA), a genome-scale metabolic model of an organism or community that the file does not name. It holds 10 reactions and 11 genes.

reaction | equation | compartment | EC | gene rule | PMID
25DOPOX: 2,5-dioxopentanoate:NADP+ 5-oxidoreductase | 2,5-Dioxopentanoate + H2O + NADP+ <-> 2-Oxoglutarate + 2 H+ + NADPH | cytosol | - | Ochrobactrum_A_rhizosphaerae_MAG_02__testmultiplegenomes.RAST.CDS.2131 or Ochrobactrum_A_rhizosphaerae_MAG_02__testmultiplegenomes.RAST.CDS.1992 | -
A5PISO: arabinose-5-phosphate isomerase | D-ribulose 5-phosphate(2-) <-> D-Arabinose 5-phosphate | cytosol | 5.3.1.13 | Ochrobactrum_A_rhizosphaerae_MAG_02__testmultiplegenomes.RAST.CDS.1893 | -
ABTOXy: L-arabinitol:NADP oxidoreductase | L-arabinitol + NADP+ <-> L-arabinose + H+ + NADPH | cytosol | - | Ochrobactrum_A_rhizosphaerae_MAG_02__testmultiplegenomes.RAST.CDS.1022 | -
ALTRH: altronate hydrolase | D-Altronate -> 2-Dehydro-3-deoxy-D-gluconate + H2O | cytosol | 4.2.1.7 | Ochrobactrum_A_rhizosphaerae_MAG_02__testmultiplegenomes.RAST.CDS.2847 | -
DDGLK: 2-dehydro-3-deoxygluconokinase | 2-Dehydro-3-deoxy-D-gluconate + ATP -> 2-Dehydro-3-deoxy-D-gluconate 6-phosphate + ADP + H+ | cytosol | 2.7.1.178, 2.7.1.45 | Ochrobactrum_A_rhizosphaerae_MAG_02__testmultiplegenomes.RAST.CDS.1307 | -
DOGDH: 2-deoxy-D-gluconate 3-dehydrogenase | 2-Deoxy-D-gluconate + NAD+ <-> 3-Dehydro-2-deoxy-D-gluconate + H+ + NADH | cytosol | - | Ochrobactrum_A_rhizosphaerae_MAG_02__testmultiplegenomes.RAST.CDS.2663 | -
LYXI: Lyxose isomerase | L-Lyxose -> L-xylulose | cytosol | 5.3.1.- | Ochrobactrum_A_rhizosphaerae_MAG_02__testmultiplegenomes.RAST.CDS.1763 | -
UDPGDr: UDPglucoseNAD+ oxidoreductase | H2O + 2 NAD+ + UDPglucose <-> 3 H+ + 2 NADH + UDP-D-glucuronate | cytosol | - | Ochrobactrum_A_rhizosphaerae_MAG_02__testmultiplegenomes.RAST.CDS.3105 | -
XYLI1: xylose isomerase | aldehydo-D-xylose <-> D-xylulose | cytosol | 5.3.1.5 | Ochrobactrum_A_rhizosphaerae_MAG_02__testmultiplegenomes.RAST.CDS.183 | -
XYLTH: D-Xylonate hydro-lyase | D-Xylonate -> 2-Dehydro-3-deoxy-D-xylonate + H2O | cytosol | - | Ochrobactrum_A_rhizosphaerae_MAG_02__testmultiplegenomes.RAST.CDS.1816 | -

Genes: Ochrobactrum_A_rhizosphaerae_MAG_02__testmultiplegenomes.RAST.CDS.2131, Ochrobactrum_A_rhizosphaerae_MAG_02__testmultiplegenomes.RAST.CDS.1992, Ochrobactrum_A_rhizosphaerae_MAG_02__testmultiplegenomes.RAST.CDS.1893, Ochrobactrum_A_rhizosphaerae_MAG_02__testmultiplegenomes.RAST.CDS.1022, Ochrobactrum_A_rhizosphaerae_MAG_02__testmultiplegenomes.RAST.CDS.2847, Ochrobactrum_A_rhizosphaerae_MAG_02__testmultiplegenomes.RAST.CDS.1307, Ochrobactrum_A_rhizosphaerae_MAG_02__testmultiplegenomes.RAST.CDS.2663, Ochrobactrum_A_rhizosphaerae_MAG_02__testmultiplegenomes.RAST.CDS.1763, Ochrobactrum_A_rhizosphaerae_MAG_02__testmultiplegenomes.RAST.CDS.3105, Ochrobactrum_A_rhizosphaerae_MAG_02__testmultiplegenomes.RAST.CDS.183, Ochrobactrum_A_rhizosphaerae_MAG_02__testmultiplegenomes.RAST.CDS.1816